HB (cumbof/muODE): glucose and glucose-1-phosphate degradation
Organism: an organism or community that the file does not name
42 reactions and 2 genes.

1. ATP:D-glucose 6-phosphotransferase, EC 2.7.1.1, 2.7.1.2
   ATP + D-Glucose → H+ + ADP + D-glucose-6-phosphate  (cytosol)
   Genes: DS996842_1_203

2. alpha-D-Glucose 1-phosphate 1,6-phosphomutase, EC 5.4.2.2
   Glucose-1-phosphate ⇌ D-glucose-6-phosphate  (cytosol)
   Genes: DS996848_1_50

3. ITP:D-glucose 6-phosphotransferase, EC 2.7.1.1, 2.7.1.2
   D-Glucose + ITP → H+ + D-glucose-6-phosphate + IDP  (cytosol)
   Genes: DS996842_1_203

4. ATP:D-fructose 6-phosphotransferase, EC 2.7.1.1, 2.7.1.2
   ATP + D-Fructose → H+ + ADP + D-fructose-6-phosphate  (cytosol)
   Genes: DS996842_1_203

5. ITP:D-fructose 6-phosphotransferase, EC 2.7.1.1, 2.7.1.2
   ITP + D-Fructose → H+ + IDP + D-fructose-6-phosphate  (cytosol)
   Genes: DS996842_1_203

6. D-Ribose 1,5-phosphomutase, EC 5.4.2.2
   Ribose 1-phosphate ⇌ ribose-5-phosphate  (cytosol)
   Genes: DS996848_1_50

7. dATP:D-glucose 6-phosphotransferase, EC 2.7.1.1, 2.7.1.2
   D-Glucose + dATP → H+ + D-glucose-6-phosphate + dADP  (cytosol)
   Genes: DS996842_1_203

8. dATP:D-fructose 6-phosphotransferase, EC 2.7.1.1, 2.7.1.2
   D-Fructose + dATP → H+ + D-fructose-6-phosphate + dADP  (cytosol)
   Genes: DS996842_1_203

9. ATP:D-mannose 6-phosphotransferase, EC 2.7.1.1, 2.7.1.2
   ATP + D-Mannose → H+ + ADP + D-mannose-6-phosphate  (cytosol)
   Genes: DS996842_1_203

10. ITP:D-mannose 6-phosphotransferase, EC 2.7.1.1, 2.7.1.2
   ITP + D-Mannose → H+ + IDP + D-mannose-6-phosphate  (cytosol)
   Genes: DS996842_1_203

11. dATP:D-mannose 6-phosphotransferase, EC 2.7.1.1, 2.7.1.2
   dATP + D-Mannose → H+ + D-mannose-6-phosphate + dADP  (cytosol)
   Genes: DS996842_1_203

12. ATP:beta-D-glucose 6-phosphotransferase, EC 2.7.1.1, 2.7.1.2
   beta-D-Glucose + ATP → H+ + ADP + beta-D-Glucose 6-phosphate  (cytosol)
   Genes: DS996842_1_203

13. alpha-D-glucose 1,6-phosphomutase, EC 5.4.2.2
   Glucose-1-phosphate ⇌ beta-D-Glucose 6-phosphate  (cytosol)
   Genes: DS996848_1_50

14. ATP:D-glucosamine 6-phosphotransferase, EC 2.7.1.1, 2.7.1.2
   ATP + GLUM → H+ + ADP + D-Glucosamine phosphate  (cytosol)
   Genes: DS996842_1_203

15. ITP:D-glucosamine 6-phosphotransferase, EC 2.7.1.1, 2.7.1.2
   ITP + GLUM → H+ + IDP + D-Glucosamine phosphate  (cytosol)
   Genes: DS996842_1_203

16. dATP:D-glucosamine 6-phosphotransferase, EC 2.7.1.1, 2.7.1.2
   dATP + GLUM → H+ + D-Glucosamine phosphate + dADP  (cytosol)
   Genes: DS996842_1_203

17. ATP:D-hexose 6-phosphotransferase, EC 2.7.1.1, 2.7.1.2
   ATP + D-Hexose → ADP + D-Hexose 6-phosphate  (cytosol)
   Genes: DS996842_1_203

18. ITP:D-hexose 6-phosphotransferase, EC 2.7.1.1, 2.7.1.2
   ITP + D-Hexose → IDP + D-Hexose 6-phosphate  (cytosol)
   Genes: DS996842_1_203

19. dATP:D-hexose 6-phosphotransferase, EC 2.7.1.1, 2.7.1.2
   dATP + D-Hexose → dADP + D-Hexose 6-phosphate  (cytosol)
   Genes: DS996842_1_203

20. ATP:D-hexose 6-phosphotransferase, EC 2.7.1.1, 2.7.1.2
   ATP + Sorbitol → H+ + ADP + Sorbitol 6-phosphate  (cytosol)
   Genes: DS996842_1_203

21. ITP:D-hexose 6-phosphotransferase, EC 2.7.1.1, 2.7.1.2
   ITP + Sorbitol → H+ + IDP + Sorbitol 6-phosphate  (cytosol)
   Genes: DS996842_1_203

22. dATP:D-hexose 6-phosphotransferase, EC 2.7.1.1, 2.7.1.2
   dATP + Sorbitol → H+ + dADP + Sorbitol 6-phosphate  (cytosol)
   Genes: DS996842_1_203

23. alpha-D-Hexose 1-phosphate 1,6-phosphomutase, EC 5.4.2.2
   alpha-D-Hexose 1-phosphate ⇌ alpha-D-Hexose 6-phosphate  (cytosol)
   Genes: DS996848_1_50

24. ITP:D-glucose 6-phosphotransferase, EC 2.7.1.1, 2.7.1.2
   ITP + ALPHA-D-GLUCOSE → H+ + IDP + 6-O-phosphonato-alpha-D-glucopyranose  (cytosol)
   Genes: DS996842_1_203

25. ITP:D-glucose 6-phosphotransferase, EC 2.7.1.1, 2.7.1.2
   beta-D-Glucose + ITP → H+ + IDP + beta-D-Glucose 6-phosphate  (cytosol)
   Genes: DS996842_1_203

26. ATP:D-fructose 6-phosphotransferase, EC 2.7.1.1, 2.7.1.2
   ATP + D-Fructose → H+ + ADP + 6-O-phosphonato-beta-D-fructofuranose  (cytosol)
   Genes: DS996842_1_203

27. ITP:D-fructose 6-phosphotransferase, EC 2.7.1.1, 2.7.1.2
   ITP + D-Fructose → H+ + IDP + 6-O-phosphonato-beta-D-fructofuranose  (cytosol)
   Genes: DS996842_1_203

28. D-Ribose 1,5-phosphomutase, EC 5.4.2.2
   Ribose 1-phosphate ⇌ alpha-D-Ribose 5-phosphate  (cytosol)
   Genes: DS996848_1_50

29. dATP:D-glucose 6-phosphotransferase, EC 2.7.1.1, 2.7.1.2
   dATP + ALPHA-D-GLUCOSE → H+ + dADP + 6-O-phosphonato-alpha-D-glucopyranose  (cytosol)
   Genes: DS996842_1_203

30. dATP:D-glucose 6-phosphotransferase, EC 2.7.1.1, 2.7.1.2
   beta-D-Glucose + dATP → H+ + dADP + beta-D-Glucose 6-phosphate  (cytosol)
   Genes: DS996842_1_203

31. dATP:D-fructose 6-phosphotransferase, EC 2.7.1.1, 2.7.1.2
   D-Fructose + dATP → H+ + dADP + 6-O-phosphonato-beta-D-fructofuranose  (cytosol)
   Genes: DS996842_1_203

32. ATP:D-mannose 6-phosphotransferase, EC 2.7.1.1, 2.7.1.2
   ATP + ALPHA-D-MANNOSE → H+ + ADP + D-mannose-6-phosphate  (cytosol)
   Genes: DS996842_1_203

33. ATP:D-mannose 6-phosphotransferase, EC 2.7.1.1, 2.7.1.2
   ATP + beta-D-Mannose → H+ + ADP + D-mannose-6-phosphate  (cytosol)
   Genes: DS996842_1_203

34. ITP:D-mannose 6-phosphotransferase, EC 2.7.1.1, 2.7.1.2
   ITP + ALPHA-D-MANNOSE → H+ + IDP + D-mannose-6-phosphate  (cytosol)
   Genes: DS996842_1_203

35. ITP:D-mannose 6-phosphotransferase, EC 2.7.1.1, 2.7.1.2
   ITP + beta-D-Mannose → H+ + IDP + D-mannose-6-phosphate  (cytosol)
   Genes: DS996842_1_203

36. dATP:D-mannose 6-phosphotransferase, EC 2.7.1.1, 2.7.1.2
   dATP + ALPHA-D-MANNOSE → H+ + D-mannose-6-phosphate + dADP  (cytosol)
   Genes: DS996842_1_203

37. dATP:D-mannose 6-phosphotransferase, EC 2.7.1.1, 2.7.1.2
   dATP + beta-D-Mannose → H+ + D-mannose-6-phosphate + dADP  (cytosol)
   Genes: DS996842_1_203

38. ATP:alpha-D-glucose 6-phosphotransferase, EC 2.7.1.1, 2.7.1.2
   ATP + ALPHA-D-GLUCOSE → H+ + ADP + 6-O-phosphonato-alpha-D-glucopyranose  (cytosol)
   Genes: DS996842_1_203

39. ATP:D-glucosamine 6-phosphotransferase, EC 2.7.1.1, 2.7.1.2
   ATP + beta-D-Glucosamine → H+ + ADP + D-Glucosamine phosphate  (cytosol)
   Genes: DS996842_1_203

40. ITP:D-glucosamine 6-phosphotransferase, EC 2.7.1.1, 2.7.1.2
   ITP + beta-D-Glucosamine → H+ + IDP + D-Glucosamine phosphate  (cytosol)
   Genes: DS996842_1_203

41. dATP:D-glucosamine 6-phosphotransferase, EC 2.7.1.1, 2.7.1.2
   dATP + beta-D-Glucosamine → H+ + D-Glucosamine phosphate + dADP  (cytosol)
   Genes: DS996842_1_203

42. ATP:D-fructose 6-phosphotransferase, EC 2.7.1.1, 2.7.1.2
   ATP + FRUCTOSE → H+ + ADP + 6-O-phosphonato-beta-D-fructofuranose  (cytosol)
   Genes: DS996842_1_203